SRR9205563.asm1 (Gibbons-Lab/2021_microbiome_course_data): Tyrosine, Tryptophan, and Phenylalanine Metabolism
Organism: an organism or community that the file does not name
21 reactions and 28 genes.
The model file names no subsystems; reactions are grouped by the subsystem or pathway that their identifiers have in BiGG, VMH, KEGG or MetaCyc, so a group may be only a fragment of its pathway.

reaction | equation | compartment | EC | gene rule | PMID
DDPA: 3-deoxy-D-arabino-heptulosonate 7-phosphate synthetase | D-Erythrose 4-phosphate + H2O + Phosphoenolpyruvate -> 2-Dehydro-3-deoxy-D-arabino-heptonate 7-phosphate + Phosphate | cytosol | 2.5.1.54 | k141_71_22 | -
DHQS: 3-dehydroquinate synthase | 2-Dehydro-3-deoxy-D-arabino-heptonate 7-phosphate -> 3-Dehydroquinate + Phosphate | cytosol | 4.2.3.4 | k141_14_53 or k141_28_170 | -
DHQTi: 3-dehydroquinate dehydratase, irreversible | 3-Dehydroquinate -> 3-Dehydroshikimate + H2O | cytosol | 4.2.1.10 | k141_127_19 or k141_28_170 or k141_97_84 | -
SHK3Dr: Shikimate dehydrogenase | 3-Dehydroshikimate + H+ + Nicotinamide adenine dinucleotide phosphate - reduced <-> Nicotinamide adenine dinucleotide phosphate + Shikimate | cytosol | 1.1.1.25, 1.1.1.282 | k141_111_123 or k141_28_170 | -
SHKK: Shikimate kinase | ATP + Shikimate -> ADP + H+ + Shikimate 5-phosphate | cytosol | 2.7.1.71 | k141_123_25 or k141_14_53 or k141_28_170 | -
PSCVT: 3-phosphoshikimate 1-carboxyvinyltransferase | Phosphoenolpyruvate + Shikimate 5-phosphate <-> 5-O-(1-Carboxyvinyl)-3-phosphoshikimate + Phosphate | cytosol | 2.5.1.19 | k141_28_170 | -
CHORS: Chorismate synthase | 5-O-(1-Carboxyvinyl)-3-phosphoshikimate -> Chorismate + Phosphate | cytosol | 4.2.3.5 | k141_130_250 | -
ANS: Anthranilate synthase | Chorismate + L-Glutamine -> Anthranilate + L-Glutamate + H+ + Pyruvate | cytosol | 4.1.3.27 | k141_23_46 or k141_23_47 or (k141_23_45 and k141_23_47) or (k141_23_46 and k141_23_47) | -
ANPRT: Anthranilate phosphoribosyltransferase | Anthranilate + 5-Phospho-alpha-D-ribose 1-diphosphate -> Diphosphate + N-(5-Phospho-D-ribosyl)anthranilate | cytosol | 2.4.2.18 | k141_23_45 or k141_23_46 or k141_23_47 | -
PRAIi: Phosphoribosylanthranilate isomerase (irreversible) | N-(5-Phospho-D-ribosyl)anthranilate -> 1-(2-Carboxyphenylamino)-1-deoxy-D-ribulose 5-phosphate | cytosol | 5.3.1.24 | k141_23_43 or k141_23_44 or k141_69_23 | -
IGPS: Indole-3-glycerol-phosphate synthase | 1-(2-Carboxyphenylamino)-1-deoxy-D-ribulose 5-phosphate + H+ -> C'-(3-Indolyl)-glycerol 3-phosphate + CO2 + H2O | cytosol | 4.1.1.48 | k141_23_44 or k141_23_46 | -
TRPS1: Tryptophan synthase (indoleglycerol phosphate) | C'-(3-Indolyl)-glycerol 3-phosphate + L-Serine -> Glyceraldehyde 3-phosphate + H2O + L-Tryptophan | cytosol | 4.2.1.20 | k141_23_42 or k141_23_48 or (k141_111_4 and k141_23_42) or (k141_23_42 and k141_23_48) or (k141_111_4 and k141_23_42 and k141_23_48) | -
TRPAS2: Tryptophanase (L-tryptophan) | H2O + L-Tryptophan <-> Indole + Ammonium + Pyruvate | cytosol | 4.1.99.1 | k141_69_138 | -
TRPS2: Tryptophan synthase (indole) | Indole + L-Serine -> H2O + L-Tryptophan | cytosol | 4.2.1.122, 4.2.1.20 | k141_111_4 or k141_23_48 or (k141_23_42 and k141_23_48) | -
TRPS3: Tryptophan synthase (indoleglycerol phosphate) | C'-(3-Indolyl)-glycerol 3-phosphate -> Glyceraldehyde 3-phosphate + Indole | cytosol | 4.1.2.8, 4.2.1.20 | k141_23_42 or k141_23_48 or (k141_23_42 and k141_23_48) | -
PHETA1: Phenylalanine transaminase | 2-Oxoglutarate + L-Phenylalanine <-> L-Glutamate + Phenylpyruvate | cytosol | 2.6.1.1, 2.6.1.5, 2.6.1.57, 2.6.1.9 | k141_121_32 or k141_123_42 or k141_49_57 or k141_61_62 or k141_69_122 or k141_71_21 or k141_72_73 or k141_74_11 | -
TYRTA: Tyrosine transaminase | 2-Oxoglutarate + L-Tyrosine <-> 3-(4-Hydroxyphenyl)pyruvate + L-Glutamate | cytosol | 2.6.1.1, 2.6.1.5, 2.6.1.57, 2.6.1.9 | k141_121_32 or k141_123_42 or k141_49_57 or k141_61_62 or k141_69_122 or k141_71_21 or k141_72_73 or k141_74_11 | -
TYRTAi: Tyrosine transaminase  irreversible | 3-(4-Hydroxyphenyl)pyruvate + L-Glutamate -> 2-Oxoglutarate + L-Tyrosine | cytosol | 2.6.1.1, 2.6.1.5, 2.6.1.57, 2.6.1.9 | k141_61_62 or k141_74_11 | -
CHORM: Chorismate mutase | Chorismate -> Prephenate | cytosol | 5.4.99.5 | k141_71_20 or k141_71_22 or k141_71_23 | -
PPND: Prephenate dehydrogenase | Nicotinamide adenine dinucleotide + Prephenate -> 3-(4-Hydroxyphenyl)pyruvate + CO2 + Nicotinamide adenine dinucleotide - reduced | cytosol | 1.3.1.12 | k141_71_23 | -
PPNDH: Prephenate dehydratase | H+ + Prephenate -> CO2 + H2O + Phenylpyruvate | cytosol | 4.2.1.51, 4.2.1.91 | k141_71_20 | -